One subsystem of AGORA2 Escherichia coli DEC2D, a genome-scale metabolic model of Escherichia coli DEC2D, version 2.01: 21 reactions and 24 genes.

- Acetyl-CoA + Butanoyl-CoA <-> 3-Oxohexanoyl-CoA + Coenzyme A in the cytosol. acetyl-CoA C-acyltransferase (butanoyl-CoA) (r) (EC 2.3.1.16), encoded by (WP_000531916.1 or BE94_RS10110 or WP_000438704.1 or BE94_RS02455 or BE94_RS10665) or (BE94_RS10665 or BE94_RS07790 or WP_000786553.1 or BE94_RS10110 or BE94_RS02455 or WP_000656017.1).
- Acetyl-CoA + Hexanoyl-CoA (n-C6:0CoA) <-> 3-Oxooctanoyl-CoA + Coenzyme A in the cytosol. acetyl-CoA C-acyltransferase (hexanoyl-CoA) (r) (EC 2.3.1.16), encoded by WP_000531916.1 or WP_000438704.1 or BE94_RS02455 or BE94_RS10110 or BE94_RS10665.
- Acetyl-CoA + Octanoyl-CoA (n-C8:0CoA) <-> 3-Oxodecanoyl-CoA + Coenzyme A in the cytosol. acetyl-CoA C-acyltransferase (octanoyl-CoA) (r) (EC 2.3.1.16), encoded by BE94_RS10665 or WP_000438704.1 or BE94_RS10110 or BE94_RS02455 or WP_000531916.1.
- Acetyl-CoA + Decanoyl-CoA (n-C10:0CoA) <-> 3-Oxododecanoyl-CoA + Coenzyme A in the cytosol. acetyl-CoA C-acyltransferase (decanoyl-CoA) (r) (EC 2.3.1.16), encoded by BE94_RS10665 or WP_000438704.1 or BE94_RS10110 or BE94_RS02455 or WP_000531916.1.
- Acetyl-CoA + Dodecanoyl-CoA (n-C12:0CoA) <-> 3-Oxotetradecanoyl-CoA + Coenzyme A in the cytosol. acetyl-CoA C-acyltransferase (dodecanoyl-CoA) (r) (EC 2.3.1.16), encoded by WP_000531916.1 or BE94_RS02455 or WP_000438704.1 or BE94_RS10110 or BE94_RS10665.
- Acetyl-CoA + Tetradecanoyl-CoA (n-C14:0CoA) <-> 3-oxopalmitoyl-CoA(4-) + Coenzyme A in the cytosol. acetyl-CoA C-acyltransferase (tetradecanoyl-CoA) (r) (EC 2.3.1.16), encoded by BE94_RS10665 or WP_000438704.1 or BE94_RS02455 or BE94_RS10110 or WP_000531916.1.
- Water + O-Acylcarnitine <-> R total + L-Carnitine + proton in the cytosol. O-Acylcarnitine acylhydrolase, encoded by BE94_RS18810 or WP_000815414.1.
- L-Carnitine + crotonobetainyl-CoA <-> L-Carnitinyl-CoA + crotonobetaine in the cytosol. crotonobetainyl-CoA: carnitine CoA transferase (EC 2.8.3.21), encoded by BE94_RS22005.
- gamma-butyrobetainyl-CoA + Nicotinamide adenine dinucleotide <-> crotonobetainyl-CoA + proton + Nicotinamide adenine dinucleotide - reduced in the cytosol. Butyrobetainyl-CoA conversion to crotonobetainyl-CoA, no gene assigned.
- cis,cis-11,14-eicosadienoyl-CoA + Water -> Coenzyme A + Cis,Cis-11,14-Eicosadienoic Acid + proton in the cytosol. Acylcoa Hydrolase, Cis, Cis-11, 14-Eicosadienoyl Coenzyme A, encoded by WP_000419085.1 or BE94_RS11010 or BE94_RS20590.
- (13Z,16Z)-Docosadi-13,16-enoyl-CoA + Water <-> Coenzyme A + 13,16-Docosadienoic acid + 2 proton in the cytosol. (13Z,16Z)-Docosadi-13,16-enoyl-CoA hydrolase, encoded by BE94_RS20590 or WP_000419085.1 or BE94_RS11010.
- Water + Octanoyl-ACP (n-C8:0ACP) -> acyl carrier protein + proton + octanoate (n-C8:0) in the cytosol. fatty-acyl-ACP hydrolase (EC 3.1.2.21), encoded by BE94_RS20590 or WP_000419085.1 or BE94_RS11010.
- acyl carrier protein + Acetyl-CoA <-> Acetyl-ACP + Coenzyme A in the cytosol. Acetyl Coenzyme A Acp Transacylase (EC 2.3.1.38), encoded by BE94_RS16795 and BE94_RS16815.
- Decanoyl-ACP (n-C10:0ACP) + Water <-> acyl carrier protein + caprate + proton in the cytosol. fatty-acyl-ACP hydrolase, encoded by WP_000419085.1 or BE94_RS11010 or BE94_RS20590.
- acyl carrier protein + Malonyl-CoA <-> Coenzyme A + Malonyl-[acyl-carrier protein] in the cytosol. Malonyl Coenzyme A-Acp Transacylase (EC 2.3.1.85), encoded by BE94_RS16810.
- (S)-3-Hydroxyacyl-CoA + Nicotinamide adenine dinucleotide <-> 3-Oxoacyl-CoA + proton + Nicotinamide adenine dinucleotide - reduced in the cytosol. (3S)-3-Hydroxyacyl-CoA:NAD+ oxidoreductase, encoded by BE94_RS02450 or BE94_RS10115.
- clupanodonyl CoA + Water -> clupanodonic acid + Coenzyme A + proton in the cytosol. Palmitoyl Coenzyme A Hydrolase (EC 3.1.2.2), encoded by BE94_RS20590 or BE94_RS11010 or WP_000419085.1.
- 11Z,14Z,17Z-Eicosatrienoyl Coenzyme A + Water -> 11,14,17-Eicosatrienoic acid + Coenzyme A + proton in the cytosol. Palmitoyl Coenzyme A Hydrolase (EC 3.1.2.2), encoded by BE94_RS20590 or WP_000419085.1 or BE94_RS11010.
- adrenyl coenzyme A + Water -> adrenic acid + Coenzyme A + proton in the cytosol. Palmitoyl Coenzyme A Hydrolase (EC 3.1.2.2), encoded by WP_000419085.1 or BE94_RS11010 or BE94_RS20590.
- O2 + Palmitoyl-CoA (n-C16:0CoA) + All-trans-Retinol -> Retinyl Palmitate + Coenzyme A + Water in the cytosol. Palmitoyl-CoA:retinol O-acyltransferase, encoded by WP_000582973.1 or WP_000086706.1 or BE94_RS10330.
- Water + leukotriene C4(2-) <-> L-glutamate + Leukotriene D4 in the cytosol. (5-Glutamyl)-Peptide:Amino-Acid 5-Glutamyltransferase Arachidonic Acid Metabolism (EC 3.4.19.14), encoded by WP_000568437.1 or WP_000513804.1.

Genes: WP_000531916.1, BE94_RS10110, WP_000438704.1, BE94_RS02455, BE94_RS10665, BE94_RS07790, WP_000786553.1, WP_000656017.1, BE94_RS18810, WP_000815414.1, BE94_RS16795, BE94_RS16815, WP_000419085.1, BE94_RS11010, BE94_RS20590, BE94_RS22005, BE94_RS02450, BE94_RS10115, BE94_RS16810, WP_000582973.1, WP_000086706.1, BE94_RS10330, WP_000568437.1, WP_000513804.1

Subsystem: Fatty acid oxidation